Monoterpenoid biosynthesis in Lactococcus garvieae (strain ATCC 49156 / DSM 6783 / NCIMB 13208 / YT-3)
Subsystem of Path2Models BMID000000141281, a genome-scale metabolic model of Lactococcus garvieae (strain ATCC 49156 / DSM 6783 / NCIMB 13208 / YT-3). It holds 2 reactions.
The model assigns no subsystems; reactions are grouped by the KEGG pathway of their KEGG reaction, so a group may be only a fragment of its pathway. Arrows are two-way because the pipeline did not curate directions.

1. geranyl-diphosphate diphosphate-lyase [(3S)-linalool-forming], EC 4.2.3.-, 4.2.3.25
   Geranyl diphosphate + H2O <-> diphosphate(3-) + (S)-linalool  (intracellular)
   KEGG R07631

2. geranyl-diphosphate diphosphate-lyase [(3R)-linalool-forming], EC 4.2.3.26
   Geranyl diphosphate + H2O <-> diphosphate(3-) + (R)-linalool  (intracellular)
   KEGG R07632